5-aminoimidazole ribonucleotide biosynthesis II in an organism or community that the file does not name
Subsystem of filtered-Reactions.tbl (DriesClose/Validation-PaRMMoSaHN), a genome-scale metabolic model of an organism or community that the file does not name. It holds 4 reactions and 5 genes.

1. 5-phosphoribosylamine:diphosphate phospho-alpha-D-ribosyltransferase (glutamate-amidating), EC 2.4.2.14
   H2O + L-Glutamine + PRPP => PPi + H+ + L-Glutamate + 5-Phosphoribosylamine  (cytosol)
   Genes: KDHFCO_05105

2. 5-Phospho-D-ribosylamine:glycine ligase (ADP-forming), EC 6.3.4.13, 6.3.1.3
   ATP + Glycine + 5-Phosphoribosylamine => Phosphate + H+ + ADP + GAR  (cytosol)
   Genes: KDHFCO_05235

3. 5'-Phosphoribosylformylglycinamide:L-glutamine amido-ligase (ADP-forming), EC 6.3.5.3
   H2O + ATP + L-Glutamine + N-Formyl-GAR => Phosphate + H+ + ADP + L-Glutamate + 5'-Phosphoribosylformylglycinamidine  (cytosol)
   Genes: KDHFCO_05095 and KDHFCO_05100

4. 2-(Formamido)-N1-(5-phosphoribosyl)acetamidine cyclo-ligase (ADP-forming), EC 6.3.3.1
   ATP + 5'-Phosphoribosylformylglycinamidine => Phosphate + H+ + ADP + AIR  (cytosol)
   Genes: KDHFCO_05165

Genes: KDHFCO_05105, KDHFCO_05235, KDHFCO_05165, KDHFCO_05095, KDHFCO_05100